Primary bile acid biosynthesis in Lactobacillus crispatus
Subsystem of Lactobacillus crispatus strain VMC8 (Tjmoutinho/Lactobacillus), a genome-scale metabolic model of Lactobacillus crispatus. It holds 6 reactions and 3 genes.
The model file names no subsystems; reactions are grouped by the subsystem or pathway that their identifiers have in BiGG, VMH, KEGG or MetaCyc, so a group may be only a fragment of its pathway.

- H2O + Taurochenodeoxycholate <=> Taurine + Chenodiol in the cytosol. chenodeoxycholoyltaurine amidohydrolase (EC 3.5.1.24, 3.5.1.74), encoded by 47770__SBML_DOT!SBML_DOT__peg_._413 or 47770__SBML_DOT!SBML_DOT__peg_._503.
- H2O + Taurocholate <=> Taurine + Cholate in the cytosol. Taurocholate amidohydrolase (EC 3.5.1.24), encoded by 47770__SBML_DOT!SBML_DOT__peg_._413 or 47770__SBML_DOT!SBML_DOT__peg_._503.
- H2O + Glycocholate <=> Glycine + Cholate in the cytosol. Glycocholate amidohydrolase (EC 3.5.1.24), encoded by 47770__SBML_DOT!SBML_DOT__peg_._413 or 47770__SBML_DOT!SBML_DOT__peg_._503.
- H2O + Glycochenodeoxycholate <=> Glycine + Chenodiol in the cytosol. Glycochenodeoxycholate amidohydrolase (EC 3.5.1.24), encoded by 47770__SBML_DOT!SBML_DOT__peg_._413 or 47770__SBML_DOT!SBML_DOT__peg_._503.
- Propionyl-CoA + Choloyl-CoA <=> CoA + 3alpha,7alpha,12alpha-Trihydroxy-5beta-24-oxocholestanoyl-CoA in the cytosol. 3alpha,7alpha,12alpha-trihydroxy-5beta-cholanoyl-CoA:propanoyl-CoA C-acyltransferase (EC 2.3.1.176), encoded by 47770__SBML_DOT!SBML_DOT__peg_._883.
- Propionyl-CoA + Chenodeoxycholoyl-CoA <=> CoA + 3alpha,7alpha-Dihydroxy-5beta-24-oxocholestanoyl-CoA in the cytosol. Propanoyl-CoA:acetyl-CoA C-acyltransferase (EC 2.3.1.176), encoded by 47770__SBML_DOT!SBML_DOT__peg_._883.